Organism: Mus musculus
Category: Metabolic

Description
A triglyceride (TG, triacylglycerol, TAG, or triacylglyceride) is an ester derived from glycerol and three fatty acids. Triglycerides are the main constituents of body fat in humans and other animals, as well as vegetable fat. They are also present in the blood to enable the bidirectional transference of adipose fat and blood glucose from the liver, and are a major component of human skin oils (Wikipedia). De novo biosynthesis of triglycerides is also known as the phosphatidic acid pathway, and it is mainly associated with the liver and adipose tissue. All membrane-localized enzymes are coloured dark green in the image. First, dihydroxyacetone phosphate (or glycerone phosphate) from glycolysis is used by the cytosolic enzyme glycerol-3-phosphate dehydrogenase [NAD(+)] to synthesize sn-glycerol 3-phosphate. Second, the mitochondrial outer membrane enzyme glycerol-3-phosphate acyltransferase esterifies an acyl-group to the sn-1 position of sn-glycerol 3-phosphate to form 1-acyl-sn-glycerol 3-phosphate (lysophosphatidic acid or LPA). The next three steps are localized to the endoplasmic reticulum membrane. The enzyme 1-acyl-sn-glycerol-3-phosphate acyltransferase converts LPA into phosphatidic acid (1,2-diacyl-sn-glycerol 3-phosphate) by esterifying an acyl-group to the sn-2 position of the glycerol backbone. Next, magnesium-dependent phosphatidate phosphatase catalyzes the conversion of phosphatidic acid into diacylglycerol. Last, the enzyme diacylglycerol O-acyltransferase synthesizes triacylglycerol from diacylglycerol and a fatty acyl-CoA.

Proteins
Diacylglycerol O-acyltransferase 1 (Dgat1, Q9Z2A7); Glycerol-3-phosphate acyltransferase 1, mitochondrial (Gpam, Q61586); Phosphatidate phosphatase LPIN1 (Lpin1, Q91ZP3); 1-acyl-sn-glycerol-3-phosphate acyltransferase beta (Agpat2, Q8K3K7); Glycerol-3-phosphate dehydrogenase [NAD(+)], cytoplasmic (Gpd1, P13707)

Metabolites
Anteisotridecanoyl-CoA; Coenzyme A; DG(i-20:0/a-13:0/0:0); Dihydroxyacetone phosphate; Glycerol 3-phosphate; Hydrogen Ion; Isoeicosanoyl-CoA; LPA(i-20:0/0:0); NAD; NADH; PA(i-20:0/a-13:0); Phosphate; TG(i-20:0/a-13:0/a-13:0); Water

Reactions and transport
1. NADH + Dihydroxyacetone phosphate + Hydrogen Ion => NAD + Glycerol 3-phosphate; catalysed by Glycerol-3-phosphate dehydrogenase [NAD(+)], cytoplasmic (Gpd1)
2. Isoeicosanoyl-CoA + Glycerol 3-phosphate => Coenzyme A + LPA(i-20:0/0:0); catalysed by Glycerol-3-phosphate acyltransferase 1, mitochondrial (Gpam)
3. Transport: LPA(i-20:0/0:0) [Mitochondrial Outer Membrane] => LPA(i-20:0/0:0) [Endoplasmic Reticulum Membrane]
4. Anteisotridecanoyl-CoA + LPA(i-20:0/0:0) => Coenzyme A + PA(i-20:0/a-13:0); catalysed by 1-acyl-sn-glycerol-3-phosphate acyltransferase beta (Agpat2)
5. Water + PA(i-20:0/a-13:0) => DG(i-20:0/a-13:0/0:0) + Phosphate; catalysed by Phosphatidate phosphatase LPIN1 (Lpin1)
6. Anteisotridecanoyl-CoA + DG(i-20:0/a-13:0/0:0) => Coenzyme A + TG(i-20:0/a-13:0/a-13:0); catalysed by Diacylglycerol O-acyltransferase 1 (Dgat1)

Linked pathways
Glycolysis via Dihydroxyacetone phosphate

Pathway: De Novo Triacylglycerol Biosynthesis TG(i-20:0/a-13:0/a-13:0) (SMP0103842, PW104882)